Synthesis and degradation of ketone bodies in an organism or community that the file does not name
Subsystem of 1496.5992.PATRIC.KEGGprot.bhi (csbl/cdifficile_diet_interactions), a genome-scale metabolic model of an organism or community that the file does not name. It holds 3 reactions and 2 genes.
The model file names no subsystems; reactions are grouped by the subsystem or pathway that their identifiers have in BiGG, VMH, KEGG or MetaCyc, so a group may be only a fragment of its pathway.
Gene identifiers with a prefix, such as cdf:CD630_26790, appear to be sequence matches in KEGG and can belong to other species.

- (R)-3-Hydroxybutanoate + NAD <=> NADH + H+ + Acetoacetate in the cytosol. 3-Hydroxybutanoate:Nad+ Oxidoreductase, Glyoxysome (EC 1.1.1.30), encoded by cdf:CD630_26790.
- HMG-CoA => Acetyl-CoA + Acetoacetate in the cytosol. Hydroxymethylglutaryl Coenzyme A Lyase (EC 4.1.3.4), encoded by cdc:CD196_0747.
- H2O + Acetyl-CoA + Acetoacetyl-CoA => CoA + H+ + HMG-CoA in the cytosol. Acetyl-Coa:Acetoacetyl-Coa C-Acetyltransferase (Thioester-Hydrolysing, Carboxymethyl-Forming) (EC 2.3.3.10, 4.1.3.5), no gene assigned.